One subsystem of C3M10 (sirno/niche_expansion_data), a genome-scale metabolic model of an organism or community that the file does not name: 3 reactions and 14 genes.
The model file names no subsystems; reactions are grouped by the subsystem or pathway that their identifiers have in BiGG, VMH, KEGG or MetaCyc, so a group may be only a fragment of its pathway.

- ATP [cytosol] + H2O [cytosol] + L-Arginine [extracellular space] => ADP [cytosol] + L-Arginine [cytosol] + H+ [cytosol] + Phosphate [cytosol]. L-arginine transport via ABC system (EC 3.6.3.21), encoded by (SEED_fig_6666666_304727_peg_4627 and SEED_fig_6666666_304727_peg_4630) or (SEED_fig_6666666_304727_peg_4628 and SEED_fig_6666666_304727_peg_649) or (SEED_fig_6666666_304727_peg_549 and SEED_fig_6666666_304727_peg_550).
- ATP [cytosol] + H2O [cytosol] + L-Lysine [extracellular space] => ADP [cytosol] + H+ [cytosol] + L-Lysine [cytosol] + Phosphate [cytosol]. L-lysine transport via ABC system (EC 3.6.3.21), encoded by SEED_fig_6666666_304727_peg_4627 and SEED_fig_6666666_304727_peg_4630.
- ATP [cytosol] + H2O [cytosol] + L-Threonine [extracellular space] => ADP [cytosol] + H+ [cytosol] + Phosphate [cytosol] + L-Threonine [cytosol]. L-threonine transport via ABC system, encoded by (SEED_fig_6666666_304727_peg_1650 and SEED_fig_6666666_304727_peg_1653 and SEED_fig_6666666_304727_peg_2227 and SEED_fig_6666666_304727_peg_325) or (SEED_fig_6666666_304727_peg_1652 and SEED_fig_6666666_304727_peg_2513 and SEED_fig_6666666_304727_peg_2544 and SEED_fig_6666666_304727_peg_324).

Genes: SEED_fig_6666666_304727_peg_4627, SEED_fig_6666666_304727_peg_4630, SEED_fig_6666666_304727_peg_4628, SEED_fig_6666666_304727_peg_649, SEED_fig_6666666_304727_peg_549, SEED_fig_6666666_304727_peg_550, SEED_fig_6666666_304727_peg_1650, SEED_fig_6666666_304727_peg_1653, SEED_fig_6666666_304727_peg_2227, SEED_fig_6666666_304727_peg_325, SEED_fig_6666666_304727_peg_1652, SEED_fig_6666666_304727_peg_2513, SEED_fig_6666666_304727_peg_2544, SEED_fig_6666666_304727_peg_324

Subsystem: ATP-driven transport